Cardiolipin Biosynthesis CL(18:2(9Z,12Z)/14:0/18:4(6Z,9Z,12Z,15Z)/18:1(9Z)) (SMP0656520)

Organism: Rattus norvegicus
Category: Metabolite Pathway / Metabolic
Propagated by homology from SMP0216714

Description
Cardiolipin (CL) is an important component of the inner mitochondrial membrane where it constitutes about 20% of the total lipid composition. It is essential for the optimal function of numerous enzymes that are involved in mitochondrial energy metabolism (Wikipedia). Cardiolipin biosynthesis occurs mainly in the mitochondria, but there also exists an alternative synthesis route for CDP-diacylglycerol that takes place in the endoplasmic reticulum. This second route may supplement this pathway. All membrane-localized enzymes are coloured dark green in the image. First, dihydroxyacetone phosphate (or glycerone phosphate) from glycolysis is used by the cytosolic enzyme glycerol-3-phosphate dehydrogenase [NAD(+)] to synthesize sn-glycerol 3-phosphate. Second, the mitochondrial outer membrane enzyme glycerol-3-phosphate acyltransferase esterifies an acyl-group to the sn-1 position of sn-glycerol 3-phosphate to form 1-acyl-sn-glycerol 3-phosphate (lysophosphatidic acid or LPA). Third, the enzyme 1-acyl-sn-glycerol-3-phosphate acyltransferase converts LPA into phosphatidic acid (PA or 1,2-diacyl-sn-glycerol 3-phosphate) by esterifying an acyl-group to the sn-2 position of the glycerol backbone. PA is then transferred to the inner mitochondrial membrane to continue cardiolipin synthesis. Fourth, magnesium-dependent phosphatidate cytidylyltransferase catalyzes the conversion of PA into CDP-diacylglycerol. Fifth, CDP-diacylglycerol--glycerol-3-phosphate 3-phosphatidyltransferase synthesizes phosphatidylglycerophosphate (PGP). Sixth, phosphatidylglycerophosphatase and protein-tyrosine phosphatase dephosphorylates PGP to form phosphatidylglycerol (PG). Last, cardiolipin synthase catalyzes the synthesis of cardiolipin by transferring a phosphatidyl group from a second CDP-diacylglycerol to PG. It requires a divalent metal cation cofactor.

References
PMID 15057822, PMID 22673903, PMID 15489334, PMID 15632090